Cardiolipin Biosynthesis CL(i-13:0/a-13:0/i-19:0/i-17:0)[rac] (SMP0542609)

Organism: Bos taurus
Category: Metabolite Pathway / Metabolic
Propagated by homology from SMP0357727

Summary:
Cardiolipin (CL) is an important component of the inner mitochondrial membrane where it constitutes about 20% of the total lipid composition. It is essential for the optimal function of numerous enzymes that are involved in mitochondrial energy metabolism (Wikipedia). Cardiolipin biosynthesis occurs mainly in the mitochondria, but there also exists an alternative synthesis route for CDP-diacylglycerol that takes place in the endoplasmic reticulum. This second route may supplement this pathway. All membrane-localized enzymes are coloured dark green in the image. First, dihydroxyacetone phosphate (or glycerone phosphate) from glycolysis is used by the cytosolic enzyme glycerol-3-phosphate dehydrogenase [NAD(+)] to synthesize sn-glycerol 3-phosphate. Second, the mitochondrial outer membrane enzyme glycerol-3-phosphate acyltransferase esterifies an acyl-group to the sn-1 position of sn-glycerol 3-phosphate to form 1-acyl-sn-glycerol 3-phosphate (lysophosphatidic acid or LPA). Third, the enzyme 1-acyl-sn-glycerol-3-phosphate acyltransferase converts LPA into phosphatidic acid (PA or 1,2-diacyl-sn-glycerol 3-phosphate) by esterifying an acyl-group to the sn-2 position of the glycerol backbone. PA is then transferred to the inner mitochondrial membrane to continue cardiolipin synthesis. Fourth, magnesium-dependent phosphatidate cytidylyltransferase catalyzes the conversion of PA into CDP-diacylglycerol. Fifth, CDP-diacylglycerol--glycerol-3-phosphate 3-phosphatidyltransferase synthesizes phosphatidylglycerophosphate (PGP). Sixth, phosphatidylglycerophosphatase and protein-tyrosine phosphatase dephosphorylates PGP to form phosphatidylglycerol (PG). Last, cardiolipin synthase catalyzes the synthesis of cardiolipin by transferring a phosphatidyl group from a second CDP-diacylglycerol to PG. It requires a divalent metal cation cofactor.

References:
PMID 16305752, PMID 16276094, PMID 19393038